A KEGG organism pathway
Organism: Neisseria meningitidis Z2491 (serogroup A) (Prokaryotes > Bacteria > Betaproteobacteria > Neisseria)
Genes are placed on KEGG's reference pathway by orthology. The organism may not use every step.

## Reactions
* L-Tyrosine <=> 3-(4-Hydroxyphenyl)pyruvate. L-Tyrosine + 2-Oxoglutarate <=> 3-(4-Hydroxyphenyl)pyruvate + L-Glutamate (R00734, EC 2.6.1.1, 2.6.1.57, 2.6.1.9). Catalysed by aspartate aminotransferase: NMA0719; histidinol-phosphate aminotransferase: NMA1771; aromatic-amino-acid transaminase: NMA1937.
* 4-Hydroxyphenylacetate => 3,4-Dihydroxyphenylacetate. 4-Hydroxyphenylacetate + Oxygen + NADH + H+ <=> 3,4-Dihydroxyphenylacetate + NAD+ + H2O (R02698, EC 1.14.14.9). Catalysed by flavin reductase (NADH): NMA0614.
* Succinate semialdehyde => Succinate. Succinate semialdehyde + NAD+ + H2O <=> Succinate + NADH + H+ (R00713, EC 1.2.1.16). Catalysed by succinate-semialdehyde dehydrogenase / glutarate-semialdehyde dehydrogenase: NMA1696.
* Succinate semialdehyde => Succinate. Succinate semialdehyde + NADP+ + H2O <=> Succinate + NADPH + H+ (R00714, EC 1.2.1.16, 1.2.1.79). Catalysed by succinate-semialdehyde dehydrogenase / glutarate-semialdehyde dehydrogenase: NMA1696.
* 3-Hydroxyphenylacetate => 3,4-Dihydroxyphenylacetate. 3-Hydroxyphenylacetate + Oxygen + NADH + H+ <=> 3,4-Dihydroxyphenylacetate + NAD+ + H2O (R03299, EC 1.14.14.9). Catalysed by flavin reductase (NADH): NMA0614.
* 3,4-Dihydroxyphenylethyleneglycol <=> 3,4-Dihydroxymandelaldehyde. 3,4-Dihydroxyphenylethyleneglycol + NAD+ <=> 3,4-Dihydroxymandelaldehyde + NADH + H+ (R04880, EC 1.1.1.1). Catalysed by S-(hydroxymethyl)glutathione dehydrogenase / alcohol dehydrogenase: NMA1518; alcohol dehydrogenase, propanol-preferring: NMA0725.

This pathway is Tyrosine metabolism - Neisseria meningitidis Z2491 (serogroup A).
KEGG pathway nma00350
Class: Metabolism > Amino acid metabolism
